ecoli_k12_genome (kshitijtandon/fisabio-gapseq-workshop): 3,8-divinyl-chlorophyllide a biosynthesis II (anaerobic)
Organism: an organism or community that the file does not name
3 reactions and 2 genes.

1. Uroporphyrinogen-III carboxy-lyase (rxn02288_c0), EC 4.1.1.37
   4 H+ + UroporphyrinogenIII => 4 CO2 + CoproporphyrinogenIII  (cytosol)
   Genes: NP_418425.1

2. coproporphyrinogen-III:S-adenosyl-L-methionine oxidoreductase(decarboxylating) (rxn04704_c0), EC 1.3.98.3
   2 S-Adenosyl-L-methionine + CoproporphyrinogenIII => 2 CO2 + 2 L-Methionine + ProtoporphyrinogenIX + 2 5'-Deoxyadenosine  (cytosol)
   Genes: NP_418303.2

3. Uroporphyrinogen I carboxy-lyase (rxn03384_c0), EC 4.1.1.37
   4 H+ + UroporphyrinogenI => 4 CO2 + CoproporphyrinogenI  (cytosol)
   Genes: NP_418425.1